GFM_TBhypometabat680_SEED_model (celawson87/reverseEcology): Alanine, aspartate and glutamate metabolism
Organism: an organism or community that the file does not name
9 reactions and 10 genes.
The model file names no subsystems; reactions are grouped by the subsystem or pathway that their identifiers have in BiGG, VMH, KEGG or MetaCyc, so a group may be only a fragment of its pathway.

1. L-Aspartic acid:oxygen oxidoreductase (deaminating) (rxn00262_c0), EC 1.4.3.16
   L-Aspartate + H2O + O2 -> Oxaloacetate + NH3 + H2O2  (cytosol_0)
   Genes: kb|g.234918.CDS.1113

2. L-Aspartate:2-oxoglutarate aminotransferase (rxn00260_c0), EC 2.6.1.1
   L-Aspartate + 2-Oxoglutarate <-> Oxaloacetate + L-Glutamate  (cytosol_0)
   Genes: kb|g.234918.CDS.513

3. L-Glutamate:ammonia ligase (ADP-forming) (rxn00187_c0), EC 6.3.1.2
   ATP + NH3 + L-Glutamate -> H+ + Phosphate + L-Glutamine + ADP  (cytosol_0)
   Genes: kb|g.234918.CDS.103

4. L-Glutamate:NADP+ oxidoreductase (transaminating) (rxn00085_c0), EC 1.4.1.13
   NADP + 2 L-Glutamate <-> H+ + 2-Oxoglutarate + L-Glutamine + NADPH  (cytosol_0)
   Genes: kb|g.234918.CDS.1029 and (kb|g.234918.CDS.1031 or kb|g.234918.CDS.1030)

5. L-Glutamate:NADP+ oxidoreductase (deaminating) (rxn00184_c0), EC 1.4.1.4
   NADP + H2O + L-Glutamate <-> H+ + NH3 + 2-Oxoglutarate + NADPH  (cytosol_0)
   Genes: kb|g.234918.CDS.1080

6. 4-Aminobutanoate:2-oxoglutarate aminotransferase (rxn01204_c0), EC 2.6.1.19
   GABA + 2-Oxoglutarate <-> 4-Oxobutanoate + L-Glutamate  (cytosol_0)
   Genes: kb|g.234918.CDS.743

7. L-Glutamate:NAD+ oxidoreductase (deaminating) (rxn00182_c0), EC 1.4.1.4
   H2O + NAD + L-Glutamate <-> H+ + NH3 + NADH + 2-Oxoglutarate  (cytosol_0)
   Genes: kb|g.234918.CDS.1080

8. L-Citrulline:L-aspartate ligase (AMP-forming) (rxn01434_c0), EC 6.3.4.5
   ATP + L-Aspartate + Citrulline <-> AMP + L-Argininosuccinate + PPi  (cytosol_0)
   Genes: kb|g.234918.CDS.462

9. L-Alanine:NAD+ oxidoreductase (deaminating) (rxn00278_c0), EC 1.4.1.1
   H2O + NAD + L-Alanine <-> H+ + Pyruvate + NH3 + NADH  (cytosol_0)
   Genes: kb|g.234918.CDS.824

Genes: kb|g.234918.CDS.103, kb|g.234918.CDS.1113, kb|g.234918.CDS.513, kb|g.234918.CDS.462, kb|g.234918.CDS.1029, kb|g.234918.CDS.1031, kb|g.234918.CDS.1030, kb|g.234918.CDS.1080, kb|g.234918.CDS.824, kb|g.234918.CDS.743